One subsystem of Gut microbiome atlas model msp_1783, a genome-scale metabolic model of Fusobacterium periodonticum (metagenomic species pangenome msp_1783): 4 reactions.
The model file names no subsystems; reactions are grouped by the subsystem or pathway that their identifiers have in BiGG, VMH, KEGG or MetaCyc, so a group may be only a fragment of its pathway.

reaction | equation | compartment | EC | gene rule | PMID
Formate:NADP+ oxidoreductase | NADP + Formate → NADPH + CO2 | cytosol | 1.2.1.43 | - | -
ATP:D-fructose-6-phosphate 1-phosphotransferase | ATP + D-fructose-6-phosphate → ADP + D-fructose-1,6-bisphosphate | cytosol | 2.7.1.11 | - | -
D-Fructose-1,6-bisphosphate 1-phosphohydrolase | H2O + D-fructose-1,6-bisphosphate → Phosphate + H+ + D-fructose-6-phosphate | cytosol | 3.1.3.11 | - | -
D-Fructose-1,6-bisphosphate D-glyceraldehyde-3-phosphate-lyase | D-fructose-1,6-bisphosphate ⇌ Glycerone-phosphate + Glyceraldehyde3-phosphate | cytosol | 4.1.2.13 | - | -

Subsystem: Methane metabolism